pyruvate fermentation to ethanol III in an organism or community that the file does not name
Subsystem of ER (cumbof/muODE), a genome-scale metabolic model of an organism or community that the file does not name. It holds 19 reactions and 5 genes.

reaction | equation | compartment | EC | gene rule | PMID
rxn00543_c0: Ethanol:NAD+ oxidoreductase | NAD + Ethanol <-> H+ + NADH + Acetaldehyde | cytosol | 1.1.1.1 | CP001107_1_1973 or CP001107_1_86 or CP001107_1_946 | -
rxn00763_c0: Glycerol:NAD+ oxidoreductase | NAD + Glycerol <-> H+ + NADH + D-Glyceraldehyde | cytosol | 1.1.1.21 | CP001107_1_1973 or CP001107_1_2208 or CP001107_1_3064 or CP001107_1_86 or CP001107_1_946 | -
rxn01530_c0: Retinol:NAD+ oxidoreductase | NAD + Retinol <-> H+ + NADH + Retinal | cytosol | 1.1.1.1 | CP001107_1_1973 or CP001107_1_86 or CP001107_1_946 | -
rxn01608_c0: (R)-Mevalonate:NAD+ oxidoreductase | NADH + Mevaldate -> NAD + Mevalonic acid | cytosol | 1.1.1.1 | CP001107_1_1973 or CP001107_1_86 or CP001107_1_946 | -
rxn01710_c0: Propane-1,3-diol:NAD+ 1-oxidoreductase | H+ + NADH + Propanal <-> NAD + Optal | cytosol | 1.1.1.1 | CP001107_1_1973 or CP001107_1_86 or CP001107_1_946 | -
rxn01902_c0: Phenylethylalcohol:NAD+ oxidoreductase | NAD + 2-phenylethanol <-> H+ + NADH + alpha-Tolualdehyde | cytosol | 1.1.1.1 | CP001107_1_1973 or CP001107_1_86 or CP001107_1_946 | -
rxn02996_c0: 4-Hydroxyphenylethanol:NAD+ oxidoreductase | NAD + Tyrosol <-> H+ + NADH + 4-Hydroxyphenylacetaldehyde | cytosol | 1.1.1.1 | CP001107_1_1973 or CP001107_1_86 or CP001107_1_946 | -
rxn03282_c0: rxn03282 | NAD + 5beta-Cholestane-3alpha,7alpha,26-triol <-> H+ + NADH + 3alpha,7alpha-Dihydroxy-5beta-cholestan-26-al | cytosol | 1.1.1.1 | CP001107_1_1973 or CP001107_1_86 or CP001107_1_946 | -
rxn03333_c0: 3,4-Dihydroxyphenylethyleneglycol:NAD+ oxidoreductase | NAD + 3,4-Dihydroxyphenylethyleneglycol <-> H+ + NADH + 3,4-Dihydroxymandelaldehyde | cytosol | 1.1.1.1 | CP001107_1_1973 or CP001107_1_86 or CP001107_1_946 | -
rxn03955_c0: 3-Methylbutanol:NAD(P) oxidoreductase | NAD + Isoamyl alcohol <-> H+ + NADH + 3-Methylbutanal | cytosol | 1.1.1.1 | CP001107_1_1973 or CP001107_1_86 or CP001107_1_946 | -
rxn04726_c0: 1-hydroxymethylnaphthalene:NAD+ oxidoreductase | NAD + 1-Naphthalenemethanol <-> H+ + NADH + 1-Naphthaldehyde | cytosol | 1.1.1.1 | CP001107_1_1973 or CP001107_1_86 or CP001107_1_946 | -
rxn04736_c0: (2-naphthyl)methanol:NAD+ oxidoreductase | NAD + (2-Naphthyl)methanol <-> H+ + NADH + 2-Naphthaldehyde | cytosol | 1.1.1.1 | CP001107_1_1973 or CP001107_1_86 or CP001107_1_946 | -
rxn04908_c0: Trichloroethanol:NAD+ oxidoreductase | H+ + NADH + Chloral hydrate -> H2O + NAD + Trichloroethanol | cytosol | 1.1.1.1 | CP001107_1_1973 or CP001107_1_86 or CP001107_1_946 | -
rxn05938_c0: pyruvate ferredoxin oxidoreductase | H+ + CO2 + Acetyl-CoA + 2 Reducedferredoxin <-> Pyruvate + CoA + 2 Oxidizedferredoxin | cytosol | 1.2.7.1 | - | -
rxn11809_c0: alcophosphamide:NAD+ oxidoreductase | H+ + NADH + Aldophosphamide <-> NAD + Alcophosphamide | cytosol | 1.1.1.1 | CP001107_1_1973 or CP001107_1_86 or CP001107_1_946 | -
rxn11834_c0: 2-phenyl-1,3-propanediol monocarbamate:NAD+ oxidoreductase | NAD + 2-Phenyl-1,3-propanediol monocarbamate <-> H+ + NADH + 3-Carbamoyl-2-phenylpropionaldehyde | cytosol | 1.1.1.1 | CP001107_1_1973 or CP001107_1_86 or CP001107_1_946 | -
rxn11838_c0: 4-hydroxy-5-phenyltetrahydro-1,3-oxazin-2-one:NAD+ oxidoreductase | NAD + 4-Hydroxy-5-phenyltetrahydro-1,3-oxazin-2-one <-> H+ + NADH + 5-Phenyl-1,3-oxazinane-2,4-dione | cytosol | 1.1.1.1 | CP001107_1_1973 or CP001107_1_86 or CP001107_1_946 | -
rxn14054_c0: trans-3-Chloro-2-propene-1-ol:NAD+ oxidoreductase | NAD + trans-3-Chloro-2-propene-1-ol <-> H+ + NADH + 3-Chloroallyl aldehyde | cytosol | 1.1.1.1 | CP001107_1_1973 or CP001107_1_86 or CP001107_1_946 | -
rxn14089_c0: cis-3-Chloro-2-propene-1-ol:NAD+ oxidoreductase | NAD + cis-3-Chloro-2-propene-1-ol <-> H+ + NADH + cis-3-Chloroallyl aldehyde | cytosol | 1.1.1.1 | CP001107_1_1973 or CP001107_1_86 or CP001107_1_946 | -

Genes: CP001107_1_1973, CP001107_1_86, CP001107_1_946, CP001107_1_2208, CP001107_1_3064